Naphthalene degradation in Bordetella hinzii
Subsystem of KBase model GCF_001078275.1, a genome-scale metabolic model of Bordetella hinzii. It holds 3 reactions and 2 genes.
The model file names no subsystems; reactions are grouped by the subsystem or pathway that their identifiers have in BiGG, VMH, KEGG or MetaCyc, so a group may be only a fragment of its pathway.

1. salicylate,NADH:oxygen oxidoreductase (1-hydroxylating,decarboxylating) (rxn04724_c0), EC 1.14.13.1
   NADH + O2 + 2 H+ + 3-Methylsalicylate -> H2O + NAD + CO2 + 3-Methylcatechol  (cytosol)
   Genes: ACR54_RS04340 and ACR54_RS11780

2. salicylate,NADH:oxygen oxidoreductase (1-hydroxylating,decarboxylating) (rxn04748_c0), EC 1.14.13.1
   NADH + O2 + 2 H+ + m-Cresotic acid -> H2O + NAD + CO2 + 4-Methylcatechol  (cytosol)
   Genes: ACR54_RS04340 and ACR54_RS11780

3. salicylate,NADH:oxygen oxidoreductase (1-hydroxylating,decarboxylating) (rxn04745_c0), EC 1.14.13.1
   NADH + O2 + 2 H+ + 4-Hydroxymethylsalicylate -> H2O + NAD + CO2 + 4-Hydroxymethylcatechol  (cytosol)
   Genes: ACR54_RS04340 and ACR54_RS11780